A KEGG organism pathway
Organism: Halorubrum sp. 2020YC2 (Prokaryotes > Archaea > Methanobacteriota > Halorubrum)
Projected from a reference pathway through KEGG orthologs, so not all of it need apply to this organism.

Reactions:
* L-Selenocysteine => L-Alanine + Hydrogen selenide. L-Selenocysteine + Reduced acceptor <=> Hydrogen selenide + L-Alanine + Acceptor (R03599, EC 4.4.1.16). Catalysed by cysteine desulfurase / selenocysteine lyase: KI388_09150, KI388_11005.
* Selenohomocysteine => L-Selenomethionine. Selenohomocysteine + 5-Methyltetrahydropteroyltri-L-glutamate <=> L-Selenomethionine + Tetrahydropteroyltri-L-glutamate (R09365, EC 2.1.1.14). Catalysed by 5-methyltetrahydropteroyltriglutamate--homocysteine methyltransferase: KI388_03200, KI388_11045, KI388_11050.
* L-Selenomethionine => Selenomethionyl-tRNA(Met). ATP + L-Selenomethionine + tRNA(Met) <=> AMP + Diphosphate + Selenomethionyl-tRNA(Met) (R04773, EC 6.1.1.10). Catalysed by methionyl-tRNA synthetase: metG (KI388_01380).
* Selenite => Hydrogen selenide. Hydrogen selenide + 3 NADP+ + 3 H2O <=> Selenite + 3 NADPH + 5 H+ (R03596, EC 1.8.1.9). Catalysed by thioredoxin reductase (NADPH): KI388_02900, KI388_04615, KI388_06935, KI388_15060.
* Methylselenic acid => Methaneselenol. 2 NADPH + 2 H+ + Methylselenic acid <=> 2 NADP+ + 2 H2O + Methaneselenol (R09372, EC 1.8.1.9). Catalysed by thioredoxin reductase (NADPH): KI388_02900, KI388_04615, KI388_06935, KI388_15060.

This pathway is Selenocompound metabolism - Halorubrum sp. 2020YC2.
KEGG pathway hazz00450
Class: Metabolism > Metabolism of other amino acids
